One subsystem of 1951976.0 (lanl/friendlyNets), a genome-scale metabolic model of Lachnospiraceae bacterium UBA1683: 6 reactions and 8 genes.
The model file names no subsystems; reactions are grouped by the subsystem or pathway that their identifiers have in BiGG, VMH, KEGG or MetaCyc, so a group may be only a fragment of its pathway.

- H2O + Phosphoenolpyruvate + D-Arabinose5-phosphate => 3-Deoxy-D-manno-octulosonate8-phosphate + Phosphate in the cytosol. phosphoenolpyruvate:D-arabinose-5-phosphate C-(1-carboxyvinyl)transferase (phosphate-hydrolysing, 2-carboxy-2-oxoethyl-forming) (EC 2.5.1.55, 4.1.2.16), encoded by MCX4268725.1.
- H2O + 3-Deoxy-D-manno-octulosonate8-phosphate => KDO + Phosphate in the cytosol. 3-Deoxy-D-manno-octulosonate-8-phosphate 8-phosphohydrolase (EC 3.1.3.45), encoded by MCX4268726.1.
- Sedoheptulose7-phosphate <=> D-Glycero-D-manno-heptose7-phosphate in the cytosol. D-glycero-beta-D-manno-heptose-7-phosphate aldose-ketose-isomerase (EC 5.3.1.28), encoded by MCX4267585.1.
- UDP-N-acetylglucosamine + H+ + HMA => UDP-3-O-(beta-hydroxymyristoyl)-N-acetylglucosamine + ACP in the cytosol. (R)-3-Hydroxytetradecanoly-[acyl-carrier-protein]:UDP-N-acetyl-glucosamine 3-O-(3-hydroxytetradecanoyl)transferase (EC 2.3.1.129), encoded by MCX4269510.1 or MCX4269687.1 or MCX4267971.1.
- Sedoheptulose7-phosphate <=> (5R)-5-[(1R)-1-hydroxy-2-(phosphonatooxy)ethyl]-alpha-D-lyxopyranose in the cytosol. D-glycero-alpha-D-manno-heptose 7-phosphate aldose-ketose-isomerase (EC 5.3.1.28), encoded by MCX4267585.1.
- ATP + (5R)-5-[(1R)-1-hydroxy-2-(phosphonatooxy)ethyl]-alpha-D-lyxopyranose => (5R)-5-[(1R)-1-hydroxy-2-(phosphonatooxy)ethyl]-1-O-phosphonato-alpha-D-lyxopyranose + ADP + H+ in the cytosol. ATP:D-glycero-alpha-D-manno-heptose 7-phosphate 1-phosphotransferase (EC 2.7.1.168), encoded by MCX4267586.1 or MCX4268068.1.

Genes: MCX4268725.1, MCX4268726.1, MCX4267585.1, MCX4269510.1, MCX4269687.1, MCX4267971.1, MCX4267586.1, MCX4268068.1

Subsystem: Lipopolysaccharide biosynthesis